Cardiolipin Biosynthesis CL(16:0/a-17:0/a-17:0/23:0) (SMP0208410)

Organism: Homo sapiens
Category: Metabolic

Description
Cardiolipin (CL) is an important component of the inner mitochondrial membrane where it constitutes about 20% of the total lipid composition. It is essential for the optimal function of numerous enzymes that are involved in mitochondrial energy metabolism (Wikipedia). Cardiolipin biosynthesis occurs mainly in the mitochondria, but there also exists an alternative synthesis route for CDP-diacylglycerol that takes place in the endoplasmic reticulum. This second route may supplement this pathway. All membrane-localized enzymes are coloured dark green in the image. First, dihydroxyacetone phosphate (or glycerone phosphate) from glycolysis is used by the cytosolic enzyme glycerol-3-phosphate dehydrogenase [NAD(+)] to synthesize sn-glycerol 3-phosphate. Second, the mitochondrial outer membrane enzyme glycerol-3-phosphate acyltransferase esterifies an acyl-group to the sn-1 position of sn-glycerol 3-phosphate to form 1-acyl-sn-glycerol 3-phosphate (lysophosphatidic acid or LPA). Third, the enzyme 1-acyl-sn-glycerol-3-phosphate acyltransferase converts LPA into phosphatidic acid (PA or 1,2-diacyl-sn-glycerol 3-phosphate) by esterifying an acyl-group to the sn-2 position of the glycerol backbone. PA is then transferred to the inner mitochondrial membrane to continue cardiolipin synthesis. Fourth, magnesium-dependent phosphatidate cytidylyltransferase catalyzes the conversion of PA into CDP-diacylglycerol. Fifth, CDP-diacylglycerol--glycerol-3-phosphate 3-phosphatidyltransferase synthesizes phosphatidylglycerophosphate (PGP). Sixth, phosphatidylglycerophosphatase and protein-tyrosine phosphatase dephosphorylates PGP to form phosphatidylglycerol (PG). Last, cardiolipin synthase catalyzes the synthesis of cardiolipin by transferring a phosphatidyl group from a second CDP-diacylglycerol to PG. It requires a divalent metal cation cofactor.

References
PMID 16678169, PMID 21173190, PMID 22409430, PMID 18238778, PMID 24549054, PMID 7772607, PMID 14702039, PMID 17974005